One subsystem of Path2Models BMID000000141173, a genome-scale metabolic model of Methanococcus voltae (strain ATCC BAA-1334 / A3): 1 reaction and 1 gene.
The model assigns no subsystems; reactions are grouped by the KEGG pathway of their KEGG reaction, so a group may be only a fragment of its pathway. Arrows are two-way because the pipeline did not curate directions.

1. Acetyl-CoA:acetyl-CoA C-acetyltransferase, EC 2.3.1.16, 2.3.1.9
   CoA + acetoacetyl-CoA(4-) <-> 2 acetyl-CoA(4-)  (intracellular)
   Genes: Mvol_0282

Subsystem: Lysine degradation